KBase model GCF_000011065.1: Arginine and proline metabolism
Organism: Bacteroides thetaiotaomicron VPI-5482
19 reactions and 13 genes.
The model file names no subsystems; reactions are grouped by the subsystem or pathway that their identifiers have in BiGG, VMH, KEGG or MetaCyc, so a group may be only a fragment of its pathway.

1. Proline dehydrogenase, EC 1.5.99.8
   FAD + L-Proline <=> FADH2 + 1-Pyrroline-5-carboxylate  (cytosol)
   Genes: BT_3115

2. L-Proline:NADP+ 5-oxidoreductase, EC 1.5.1.2
   NADP + L-Proline <=> NADPH + 2 H+ + 1-Pyrroline-5-carboxylate  (cytosol)
   Genes: BT_1902 and BT_3757

3. L-Proline:NAD+ 5-oxidoreductase, EC 1.5.1.2
   NAD + L-Proline <=> NADH + 2 H+ + 1-Pyrroline-5-carboxylate  (cytosol)
   Genes: BT_1902 and BT_3757

4. 4-Guanidinobutanamide amidohydrolase, EC 3.5.1.4
   H2O + 4-Guanidinobutanamide => NH3 + 4-Guanidinobutanoate  (cytosol)
   Genes: BT_0875

5. L-arginine carboxy-lyase (agmatine-forming), EC 4.1.1.19
   L-Arginine + H+ => CO2 + Agmatine  (cytosol)
   Genes: BT_3394

6. Agmatine iminohydrolase, EC 3.5.3.12
   H2O + Agmatine => NH3 + N-Carbamoylputrescine  (cytosol)
   Genes: BT_0876

7. ATP:N-acetyl-L-glutamate 5-phosphotransferase, EC 2.7.2.8
   ATP + N-Acetyl-L-glutamate <=> ADP + n-acetylglutamyl-phosphate  (cytosol)
   Genes: BT_3395

8. N-acetyl-L-glutamate-5-semialdehyde:NADP+ 5-oxidoreductase (phosphrylating), EC 1.2.1.38
   NADPH + H+ + n-acetylglutamyl-phosphate => NADP + Phosphate + 2-Acetamido-5-oxopentanoate  (cytosol)
   Genes: BT_3759

9. N2-Acetyl-L-ornithine:2-oxoglutarate aminotransferase, EC 2.6.1.11
   2-Oxoglutarate + N-Acetylornithine <=> L-Glutamate + 2-Acetamido-5-oxopentanoate  (cytosol)
   Genes: BT_3758

10. ATP:L-glutamate 5-phosphotransferase, EC 2.7.2.11
   ATP + L-Glutamate <=> ADP + L-Glutamyl 5-phosphate  (cytosol)
   Genes: BT_3719

11. L-glutamate-5-semialdehyde:NADP+ 5-oxidoreductase (phosphorylating), EC 1.2.1.41
   NADPH + H+ + L-Glutamyl 5-phosphate => NADP + Phosphate + L-Glutamate5-semialdehyde  (cytosol)
   Genes: BT_3718

12. L-glutamate 5-semialdehyde dehydratase (spontaneous)
   L-Glutamate5-semialdehyde => H2O + H+ + 1-Pyrroline-5-carboxylate  (cytosol)

13. L-Glutamate 5-semialdehyde:NAD+ oxidoreductase, EC 1.2.1.88, 1.5.1.12
   H2O + NAD + L-Glutamate5-semialdehyde => NADH + L-Glutamate + 2 H+  (cytosol)
   Genes: BT_3115

14. L-Ornithine:2-oxo-acid aminotransferase, EC 2.6.1.13
   L-Glutamate + L-Glutamate5-semialdehyde => 2-Oxoglutarate + Ornithine  (cytosol)

15. N2-Acetyl-L-ornithine amidohydrolase, EC 3.5.1.14, 3.5.1.16
   H2O + N-Acetylornithine <=> Acetate + Ornithine  (cytosol)
   Genes: BT_3549

16. L-ornithine carboxy-lyase (putrescine-forming), EC 4.1.1.17
   Ornithine + H+ => CO2 + Putrescine  (cytosol)

17. Carbamoyl-phosphate:L-ornithine carbamoyltransferase, EC 2.1.3.3
   Ornithine + Carbamoylphosphate => Phosphate + H+ + Citrulline  (cytosol)

18. carbamoyl-phosphate:N2-acetyl-L-ornithine carbamoyltransferase, EC 2.1.3.9
   Carbamoylphosphate + N-Acetylornithine => Phosphate + H+ + N-Acetyl-L-citrulline  (cytosol)
   Genes: BT_3717

19. trans-4-Hydroxy-L-proline:(acceptor) oxidoreductase, EC 1.5.-.-
   FAD + trans-4-Hydroxy-L-proline <=> FADH2 + 3-Hydroxy-L-1-pyrroline-5-carboxylate  (cytosol)
   Genes: BT_3115